A KEGG organism pathway
Organism: Herbaspirillum sp. DW155 (Prokaryotes > Bacteria > Betaproteobacteria > Herbaspirillum)
Genes are placed on KEGG's reference pathway by orthology. The organism may not use every step.

## Reaction sequence 1
1. Oxaloacetate + Propanoyl-CoA <=> 2-Methylcitrate. 2-Methylcitrate + CoA <=> Propanoyl-CoA + Oxaloacetate + H2O (R00931, EC 2.3.3.5). Catalysed by 2-methylcitrate synthase: prpC (HBDW_32270).
2. 2-Methylcitrate => 2-Methyl-trans-aconitate. 2-Methylcitrate <=> 2-Methyl-trans-aconitate + H2O (R11263, EC 4.2.1.117). Catalysed by 2-methylcitrate dehydratase (2-methyl-trans-aconitate forming): acnD (HBDW_22360).
3. 2-Methyl-trans-aconitate <=> (Z)-But-2-ene-1,2,3-tricarboxylate (R11264, EC 5.3.3.-). Catalysed by 2-methylaconitate isomerase: prpF (HBDW_22350).
4. (Z)-But-2-ene-1,2,3-tricarboxylate <=> (2S,3R)-3-Hydroxybutane-1,2,3-tricarboxylate. (2S,3R)-3-Hydroxybutane-1,2,3-tricarboxylate <=> (Z)-But-2-ene-1,2,3-tricarboxylate + H2O (R04425, EC 4.2.1.99). Catalysed by aconitate hydratase A / 2-methylisocitrate dehydratase: acnA (HBDW_31000).
5. (2S,3R)-3-Hydroxybutane-1,2,3-tricarboxylate <=> Succinate. (2S,3R)-3-Hydroxybutane-1,2,3-tricarboxylate <=> Pyruvate + Succinate (R00409, EC 4.1.3.30). Catalysed by isocitrate/methylisocitrate lyase: aceA (HBDW_20490); methylisocitrate lyase: prpB (HBDW_32280).
6. Succinate => Fumarate. Quinone + Succinate <=> Hydroquinone + Fumarate (R02164, EC 1.3.5.1). Catalysed by succinate dehydrogenase flavoprotein subunit: sdhA (HBDW_30930); succinate dehydrogenase iron-sulfur subunit: HBDW_30920; succinate dehydrogenase cytochrome b subunit: sdhC (HBDW_30950); succinate dehydrogenase membrane anchor subunit: sdhD (HBDW_30940).
7. Fumarate => (S)-Malate. (S)-Malate <=> Fumarate + H2O (R01082, EC 4.2.1.2). Catalysed by fumarate hydratase, class I: HBDW_14350; fumarate hydratase, class II: fumC (HBDW_14080).
8. (S)-Malate => Oxaloacetate. (S)-Malate + NAD+ <=> Oxaloacetate + NADH + H+ (R00342, EC 1.1.1.37). Catalysed by malate dehydrogenase: HBDW_30970. Alternatively: (S)-Malate + Quinone <=> Oxaloacetate + Hydroquinone (R00361, EC 1.1.5.4). Catalysed by malate dehydrogenase (quinone): mqo (HBDW_43630).

## Further reactions
* Propenoyl-CoA <=> 3-Hydroxypropionyl-CoA. 3-Hydroxypropionyl-CoA <=> Propenoyl-CoA + H2O (R03045, EC 4.2.1.17). Catalysed by enoyl-CoA hydratase: HBDW_39900.
* 3-Oxopropanoate => Acetyl-CoA. 3-Oxopropanoate + CoA + NAD+ <=> Acetyl-CoA + CO2 + NADH + H+ (R00705, EC 1.2.1.18, 1.2.1.27). Catalysed by malonate-semialdehyde dehydrogenase (acetylating) / methylmalonate-semialdehyde dehydrogenase: HBDW_31790, HBDW_47780, HBDW_49260.
* 3-Oxopropanoate => Acetyl-CoA. 3-Oxopropanoate + CoA + NADP+ <=> Acetyl-CoA + CO2 + NADPH + H+ (R00706, EC 1.2.1.18). Catalysed by malonate-semialdehyde dehydrogenase (acetylating) / methylmalonate-semialdehyde dehydrogenase: HBDW_31790, HBDW_47780, HBDW_49260.
* Propanoyl-CoA <=> Propionyladenylate. Propionyladenylate + CoA <=> AMP + Propanoyl-CoA (R00926, EC 6.2.1.1, 6.2.1.17). Catalysed by acetyl-CoA synthetase: HBDW_00180, acs (HBDW_14370); propionyl-CoA synthetase: HBDW_32250.
* Propionyladenylate <=> Propanoate. ATP + Propanoate <=> Diphosphate + Propionyladenylate (R01354, EC 6.2.1.1, 6.2.1.17). Catalysed by acetyl-CoA synthetase: HBDW_00180, acs; propionyl-CoA synthetase: HBDW_32250.
* Propanoyl phosphate <=> Propanoyl-CoA. Propanoyl-CoA + Orthophosphate <=> Propanoyl phosphate + CoA (R00921, EC 2.3.1.8). Catalysed by phosphate acetyltransferase: HBDW_02250.
* Enzyme N6-(dihydrolipoyl)lysine => Enzyme N6-(lipoyl)lysine. Enzyme N6-(dihydrolipoyl)lysine + NAD+ <=> Enzyme N6-(lipoyl)lysine + NADH + H+ (R07618, EC 1.8.1.4). Catalysed by dihydrolipoyl dehydrogenase: lpdA (HBDW_13550), lpdA (HBDW_30870).
* Propanoate <=> Propanoyl phosphate. ATP + Propanoate <=> ADP + Propanoyl phosphate (R01353, EC 2.7.2.1). Catalysed by acetate kinase: HBDW_02260.
* 3-Oxopropanoate <=> beta-Alanine. L-Alanine + 3-Oxopropanoate <=> Pyruvate + beta-Alanine (R00907, EC 2.6.1.18). Catalysed by beta-alanine--pyruvate transaminase: HBDW_47770.
* beta-Alanine <=> 3-Oxopropanoate. beta-Alanine + 2-Oxoglutarate <=> 3-Oxopropanoate + L-Glutamate (R00908, EC 2.6.1.19). Catalysed by 4-aminobutyrate aminotransferase: HBDW_08910.
* Acetyl-CoA => Malonyl-CoA. ATP + Acetyl-CoA + HCO3- <=> ADP + Orthophosphate + Malonyl-CoA (R00742, EC 6.4.1.2). Catalysed by acetyl-CoA carboxylase, biotin carboxylase subunit: accC (HBDW_03670), HBDW_42490; acetyl-CoA carboxylase carboxyl transferase subunit alpha: HBDW_17330; acetyl-CoA carboxylase carboxyl transferase subunit beta: accD (HBDW_33920); acetyl-CoA carboxylase biotin carboxyl carrier protein: accB (HBDW_03680), HBDW_42480.
* (S)-Methylmalonate semialdehyde => Propanoyl-CoA. (S)-Methylmalonate semialdehyde + CoA + NAD+ <=> Propanoyl-CoA + CO2 + NADH + H+ (R00935, EC 1.2.1.27). Catalysed by malonate-semialdehyde dehydrogenase (acetylating) / methylmalonate-semialdehyde dehydrogenase: HBDW_31790, HBDW_47780, HBDW_49260.
* Succinate <=> Succinyl-CoA. ATP + Succinate + CoA <=> ADP + Orthophosphate + Succinyl-CoA (R00405, EC 6.2.1.5). Catalysed by succinyl-CoA synthetase alpha subunit: sucD (HBDW_06400); succinyl-CoA synthetase beta subunit: sucC (HBDW_06390).

The pathway described above: Propanoate metabolism - Herbaspirillum sp. DW155
KEGG pathway hew00640
Class: Metabolism > Carbohydrate metabolism

## Modules complete in this genome
* Methylcitrate cycle (M00982)
